KBase model GCF_000093085.1: Cysteine and methionine metabolism
Organism: [Bacillus] selenitireducens MLS10
16 reactions and 20 genes.
The model file names no subsystems; reactions are grouped by the subsystem or pathway that their identifiers have in BiGG, VMH, KEGG or MetaCyc, so a group may be only a fragment of its pathway.

reaction | equation | compartment | EC | gene rule | PMID
acetyl-CoA:L-serine O-acetyltransferase | Acetyl-CoA + L-Serine => CoA + O-Acetyl-L-serine | cytosol | 2.3.1.30 | BSEL_RS00560 | -
O3-acetyl-L-serine:hydrogen-sulfide 2-amino-2-carboxyethyltransferase | H2S + O-Acetyl-L-serine => Acetate + L-Cysteine | cytosol | 2.5.1.47, 2.5.1.65 | BSEL_RS06480 | -
O-Acetyl-L-homoserine succinate-lyase (adding cysteine) | L-Cysteine + O-Acetyl-L-homoserine <=> Acetate + H+ + Cystathionine | cytosol | 2.5.1.48 | BSEL_RS02925 and BSEL_RS02550 | -
L-Cysteine hydrogen-sulfide-lyase (deaminating; pyruvate-forming) | H2O + L-Cysteine => NH3 + Pyruvate + H+ + H2S | cytosol | 4.1.99.1, 4.4.1.1, 4.4.1.28 | BSEL_RS02555 and BSEL_RS02365 | -
S-Adenosyl-L-homocysteine homocysteinylribohydrolase | H2O + S-Adenosyl-homocysteine <=> Adenine + S-Ribosylhomocysteine | cytosol | 3.2.2.9 | BSEL_RS12355 | -
Methylthioadenosine methylthioribohydrolase | H2O + 5-Methylthioadenosine <=> Adenine + 5-Methylthio-D-ribose | cytosol | 3.2.2.16, 3.2.2.9 | BSEL_RS12355 | -
ATP:S5-methyl-5-thio-D-ribose 1-phosphotransferase | ATP + 5-Methylthio-D-ribose <=> ADP + H+ + methylthioribose-1-phosphate | cytosol | 2.7.1.100 | BSEL_RS15795 | -
5-Methylthio-5-deoxy-D-ribose-1-phosphate ketol-isomerase | methylthioribose-1-phosphate <=> methylthioribulose-1-phosphate | cytosol | 5.3.1.23 | BSEL_RS15790 | -
Succinyl-CoA:L-homoserine O-succinyltransferase | Succinyl-CoA + L-Homoserine => CoA + O-Succinyl-L-homoserine | cytosol | 2.3.1.46 | BSEL_RS16500 | -
O-Succinyl-L-homoserine succinate-lyase (deaminating; 2-oxobutanoate-forming) | H2O + O-Succinyl-L-homoserine => NH3 + Succinate + H+ + 2-Oxobutyrate | cytosol | 2.5.1.48, 4.3.1.- | BSEL_RS02925 and BSEL_RS02550 | -
S-Adenosyl-L-homocysteine hydrolase | H2O + S-Adenosyl-homocysteine => Homocysteine + Adenosine | cytosol | 3.3.1.1 | - | -
5-Methyltetrahydrofolate:L-homocysteine S-methyltransferase | Homocysteine + 5-Methyltetrahydrofolate <=> L-Methionine + Tetrahydrofolate | cytosol | 2.1.1.13 | BSEL_RS02565 | -
ATP:L-methionine S-adenosyltransferase | H2O + ATP + L-Methionine => Phosphate + PPi + S-Adenosyl-L-methionine + H+ | cytosol | 2.5.1.6 | BSEL_RS06400 | -
S-adenosyl-L-methionine carboxy-lyase [(5-deoxy-5-adenosyl)(3-aminopropyl)methylsulfonium-forming] | S-Adenosyl-L-methionine + H+ => CO2 + S-Adenosylmethioninamine | cytosol | 4.1.1.50 | BSEL_RS09850 | -
S-Adenosylmethioninamine:putrescine 3-aminopropyltransferase | Putrescine + S-Adenosylmethioninamine => H+ + 5-Methylthioadenosine + Spermidine | cytosol | 2.5.1.16 | BSEL_RS16245 and BSEL_RS16155 | -
L-methionine:oxidized-thioredoxin S-oxidoreductase | H2O + L-Methionine + trdox <=> L-Methionine S-oxide + trdrd | cytosol | 1.8.4.13, 1.8.4.14 | BSEL_RS10465 and BSEL_RS10460 and BSEL_RS12310 and BSEL_RS10080 and BSEL_RS08065 | -

Genes: BSEL_RS00560, BSEL_RS12355, BSEL_RS06480, BSEL_RS15790, BSEL_RS02555, BSEL_RS02365, BSEL_RS06400, BSEL_RS02925, BSEL_RS02550, BSEL_RS15795, BSEL_RS10465, BSEL_RS10460, BSEL_RS12310, BSEL_RS10080, BSEL_RS08065, BSEL_RS02565, BSEL_RS16245, BSEL_RS16155, BSEL_RS16500, BSEL_RS09850